# beta-Lactam resistance - Cronobacter sakazakii ATCC 29544
KEGG pathway csj01501
Organism: Cronobacter sakazakii ATCC 29544 (Prokaryotes > Bacteria > Enterobacteria > Cronobacter)
Projected from a reference pathway through KEGG orthologs, so not all of it need apply to this organism.
Class: Human Diseases > Drug resistance: antimicrobial

[Interactions and regulation (reference wiring, genes placed by orthology)]
  CSK29544_03721 [ompF] activates beta-Lactam antibiotics.
  beta-Lactam antibiotics inhibits CSK29544_01232 [mrcA], CSK29544_03979 [mrdA], CSK29544_00186 [ftsI] and the complex of CSK29544_04094 [acrB] + CSK29544_04093 [acrA] + CSK29544_01636 [tolC]/CSK29544_02438 [tolC]/CSK29544_02954 [oprM].
  beta-Lactam antibiotics indirectly activates CSK29544_04143 [ampG] and CSK29544_02918 [oppA] group (CSK29544_02918 [oppA], CSK29544_02839 [oppA], CSK29544_03686 [oppA], CSK29544_02840 [oppB], CSK29544_02841 [oppC], CSK29544_02842 [oppD], CSK29544_02843 [oppF]).
  CSK29544_02918 [oppA] group indirectly activates CSK29544_03586 [nagZ].
  CSK29544_04143 [ampG] indirectly activates CSK29544_03586 [nagZ].
  CSK29544_02358 [ompC] activates beta-Lactam antibiotics.
  CSK29544_03156 [ampC] inhibits beta-Lactam antibiotics.
  CSK29544_03680 [bla2] inhibits beta-Lactam antibiotics.

[Genes]
  CSK29544_03721: outer membrane protein F [K09476]
  CSK29544_02358: outer membrane porin protein C [K09475]
  CSK29544_04143: muropeptide transporter AmpG [K08218]
  CSK29544_03586: beta-hexosaminidase [K01207; EC 3.2.1.52]
  CSK29544_03156: beta-lactamase [K01467; EC 3.5.2.6]
  CSK29544_02918: periplasmic murein peptide-binding protein [K15580]
  CSK29544_02839: oligopeptide ABC transporter substrate-binding protein OppA [K15580]
  CSK29544_03686: putative extracellular solute-binding protein [K15580]
  CSK29544_02840: oligopeptide transporter permease [K15581]
  CSK29544_02841: oligopeptide ABC transport system permease protein OppC [K15582]
  CSK29544_02842: oligopeptide transport ATP-binding component OppD [K15583]
  CSK29544_02843: oligopeptide ABC transporter ATP-binding protein OppF [K10823]
  CSK29544_04093: acriflavine resistance protein A [K03585]
  CSK29544_04094: multidrug efflux system protein AcrB [K18138]
  CSK29544_02954: RND efflux system outer membrane lipoprotein [K18139]
  CSK29544_01636: outer membrane channel protein [K12340]
  CSK29544_02438: putative outer membrane efflux protein [K12340]
  CSK29544_01232: penicillin-binding protein 1A [K05366; EC 2.4.99.28, 3.4.16.4]
  CSK29544_03979: penicillin-binding protein II [K05515; EC 3.4.16.4]
  CSK29544_00186: cell division protein FtsI [K03587; EC 3.4.16.4]
  CSK29544_03680: beta-lactamase [K17837; EC 3.5.2.6]
